Pathway: Glyoxylate and dicarboxylate metabolism - Rickettsia slovaca 13-B
KEGG pathway rsv00630
Organism: Rickettsia slovaca 13-B (Prokaryotes > Bacteria > Alphaproteobacteria > Rickettsia)
Projected from a reference pathway through KEGG orthologs, so not all of it need apply to this organism.
Class: Metabolism > Carbohydrate metabolism

[Glyoxylate cycle (module M00012, partly present)]
Step 1: Acetyl-CoA + Oxaloacetate <=> Citrate. Citrate + CoA <=> Acetyl-CoA + H2O + Oxaloacetate (R00351, EC 2.3.3.1). Catalysed by citrate synthase: gltA (Rsl_1491).
Step 2: Citrate <=> cis-Aconitate. Citrate <=> cis-Aconitate + H2O (R01325, EC 4.2.1.3). Catalysed by aconitate hydratase A / 2-methylisocitrate dehydratase: acnA (Rsl_1406).
Step 3: cis-Aconitate <=> Isocitrate. Isocitrate <=> cis-Aconitate + H2O (R01900, EC 4.2.1.3). Catalysed by aconitate hydratase A / 2-methylisocitrate dehydratase: acnA.
Step 4: Isocitrate => Glyoxylate. Reaction R00479. No gene is listed for this step.
Step 5: Acetyl-CoA + Glyoxylate => (S)-Malate. Reaction R00472 or R00473 then R10612. No gene is listed for this step.
Step 6: (S)-Malate <=> Oxaloacetate. (S)-Malate + NAD+ <=> Oxaloacetate + NADH + H+ (R00342, EC 1.1.1.37). Catalysed by malate dehydrogenase: mdh (Rsl_608).

[Further reactions]
  Acetyl-CoA => Acetoacetyl-CoA. 2 Acetyl-CoA <=> CoA + Acetoacetyl-CoA (R00238, EC 2.3.1.9). Catalysed by acetyl-CoA C-acetyltransferase: paaJ (Rsl_1306).
  Propanoyl-CoA => (S)-Methylmalonyl-CoA. ATP + Propanoyl-CoA + HCO3- <=> ADP + Orthophosphate + (S)-Methylmalonyl-CoA (R01859, EC 6.4.1.3). Catalysed by propionyl-CoA carboxylase alpha subunit: accC (Rsl_1106); propionyl-CoA carboxylase beta subunit: pccB (Rsl_1107).
  Glycine => L-Serine. 5,10-Methylenetetrahydrofolate + Glycine + H2O <=> Tetrahydrofolate + L-Serine (R00945, EC 2.1.2.1). Catalysed by glycine hydroxymethyltransferase: glyA (Rsl_1320).
  Glycine => Ammonia. Glycine + Tetrahydrofolate + NAD+ <=> 5,10-Methylenetetrahydrofolate + Ammonia + CO2 + NADH + H+ (R01221, EC 1.4.1.27). Catalysed by dihydrolipoyl dehydrogenase: lpdA1 (Rsl_1414), lpdA2 (Rsl_888).
  L-Glutamate => L-Glutamine. ATP + L-Glutamate + Ammonia <=> ADP + Orthophosphate + L-Glutamine (R00253, EC 6.3.1.2). Catalysed by glutamine synthetase: glnA (Rsl_779).
